One subsystem of Path2Models BMID000000142022, a genome-scale metabolic model of Methylacidiphilum infernorum (isolate V4): 1 reaction and 3 genes.
The model assigns no subsystems; reactions are grouped by the KEGG pathway of their KEGG reaction, so a group may be only a fragment of its pathway. Arrows are two-way because the pipeline did not curate directions.

1. (1S,2R)-1-C-(indol-3-yl)glycerol 3-phosphate D-glyceraldehyde-3-phosphate-lyase, EC 4.1.2.8, 4.2.1.20
   indole + D-glyceraldehyde 3-phosphate <-> (1S,2R)-1-C-(indol-3-yl)glycerol 3-phosphate(2-)  (intracellular)
   Genes: Minf_2278 or MetaCyc_GJEI_2071_MONOMER or MetaCyc_GJEI_2323_MONOMER
   KEGG R02340

Subsystem: Benzoxazinoid biosynthesis